Cardiolipin Biosynthesis CL(18:1(11Z)/16:1(9Z)/22:5(7Z,10Z,13Z,16Z,19Z)/16:1(9Z)) (SMP0093959, PW094980)

Organism: Rattus norvegicus
Category: Metabolic

Summary
Cardiolipin (CL) is an important component of the inner mitochondrial membrane where it constitutes about 20% of the total lipid composition. It is essential for the optimal function of numerous enzymes that are involved in mitochondrial energy metabolism (Wikipedia). Cardiolipin biosynthesis occurs mainly in the mitochondria, but there also exists an alternative synthesis route for CDP-diacylglycerol that takes place in the endoplasmic reticulum. This second route may supplement this pathway. All membrane-localized enzymes are coloured dark green in the image. First, dihydroxyacetone phosphate (or glycerone phosphate) from glycolysis is used by the cytosolic enzyme glycerol-3-phosphate dehydrogenase [NAD(+)] to synthesize sn-glycerol 3-phosphate. Second, the mitochondrial outer membrane enzyme glycerol-3-phosphate acyltransferase esterifies an acyl-group to the sn-1 position of sn-glycerol 3-phosphate to form 1-acyl-sn-glycerol 3-phosphate (lysophosphatidic acid or LPA). Third, the enzyme 1-acyl-sn-glycerol-3-phosphate acyltransferase converts LPA into phosphatidic acid (PA or 1,2-diacyl-sn-glycerol 3-phosphate) by esterifying an acyl-group to the sn-2 position of the glycerol backbone. PA is then transferred to the inner mitochondrial membrane to continue cardiolipin synthesis. Fourth, magnesium-dependent phosphatidate cytidylyltransferase catalyzes the conversion of PA into CDP-diacylglycerol. Fifth, CDP-diacylglycerol--glycerol-3-phosphate 3-phosphatidyltransferase synthesizes phosphatidylglycerophosphate (PGP). Sixth, phosphatidylglycerophosphatase and protein-tyrosine phosphatase dephosphorylates PGP to form phosphatidylglycerol (PG). Last, cardiolipin synthase catalyzes the synthesis of cardiolipin by transferring a phosphatidyl group from a second CDP-diacylglycerol to PG. It requires a divalent metal cation cofactor.

Proteins
Phosphatidate cytidylyltransferase (Cds2, G3V8W2); Phosphatidylglycerophosphatase and protein-tyrosine phosphatase 1 (Ptpmt1, G3V7B6); CDP-diacylglycerol--glycerol-3-phosphate 3-phosphatidyltransferase (Pgs1, D4A5W8); Cardiolipin synthase (CMP-forming) (Crls1, Q5U2V5); Glycerol-3-phosphate dehydrogenase [NAD(+)] (Gpd1l, D3ZAP9); Glycerol-3-phosphate acyltransferase 2, mitochondrial (Gpat2, D3ZI76); 1-acylglycerol-3-phosphate O-acyltransferase 1

Metabolites
CDP-DG(18:1(11Z)/16:1(9Z)); CDP-DG(22:5(7Z,10Z,13Z,16Z,19Z)/16:1(9Z)); CL(18:1(11Z)/16:1(9Z)/22:5(7Z,10Z,13Z,16Z,19Z)/16:1(9Z)); Coenzyme A; Cytidine monophosphate; Cytidine triphosphate; Dihydroxyacetone phosphate; Glycerol 3-phosphate; Hydrogen Ion; LPA(18:1(11Z)/0:0); NAD; NADH; PA(18:1(11Z)/16:1(9Z)); PG(18:1(11Z)/16:1(9Z)); PGP(18:1(11Z)/16:1(9Z)); Palmitoleyl-CoA; Phosphate; Pyrophosphate; Water; cis-Vaccenoyl-CoA

Reactions and transport
1. NADH + Dihydroxyacetone phosphate + Hydrogen Ion => NAD + Glycerol 3-phosphate; catalysed by Glycerol-3-phosphate dehydrogenase [NAD(+)], cytoplasmic (Gpd1l)
2. Glycerol 3-phosphate + cis-Vaccenoyl-CoA => Coenzyme A + LPA(18:1(11Z)/0:0); catalysed by Glycerol-3-phosphate acyltransferase 2, mitochondrial (Gpat2)
3. Palmitoleyl-CoA + LPA(18:1(11Z)/0:0) => Coenzyme A + PA(18:1(11Z)/16:1(9Z)); catalysed by 1-acylglycerol-3-phosphate O-acyltransferase 1
4. Transport: PA(18:1(11Z)/16:1(9Z)) [Mitochondrial Outer Membrane] => PA(18:1(11Z)/16:1(9Z)) [Mitochondrial Inner Membrane]
5. Cytidine triphosphate + PA(18:1(11Z)/16:1(9Z)) => CDP-DG(18:1(11Z)/16:1(9Z)) + Pyrophosphate; catalysed by Phosphatidate cytidylyltransferase (Cds2); EC 2.7.7.41
6. CDP-DG(18:1(11Z)/16:1(9Z)) + Glycerol 3-phosphate => Cytidine monophosphate + PGP(18:1(11Z)/16:1(9Z)); catalysed by CDP-diacylglycerol--glycerol-3-phosphate 3-phosphatidyltransferase (Pgs1); EC 2.7.8.5
7. Water + PGP(18:1(11Z)/16:1(9Z)) => PG(18:1(11Z)/16:1(9Z)) + Phosphate; catalysed by Phosphatidylglycerophosphatase and protein-tyrosine phosphatase 1 (Ptpmt1)
8. PG(18:1(11Z)/16:1(9Z)) + CDP-DG(22:5(7Z,10Z,13Z,16Z,19Z)/16:1(9Z)) => Cytidine monophosphate + CL(18:1(11Z)/16:1(9Z)/22:5(7Z,10Z,13Z,16Z,19Z)/16:1(9Z)); catalysed by Cardiolipin synthase (CMP-forming) (Crls1)

Linked pathways
Glycolysis via Dihydroxyacetone phosphate